Reactions with no subsystem in Aeromonas hydrophila ML09 119
Subsystem of AGORA2 Aeromonas hydrophila ML09 119, a genome-scale metabolic model of Aeromonas hydrophila ML09 119, version 2.01. It holds 27 reactions and 21 genes.

reaction | equation | compartment | EC | gene rule | PMID
ATPS4pp: ATP synthase (four protons for one ATP), periplasmatic | ADP [cytosol] + 4 H+ [periplasm] + phosphate [cytosol] => ATP [cytosol] + H2O [cytosol] + 3 H+ [cytosol] | several | - | - | -
CYTBDpp: cytochrome oxidase bd (ubiquinol-8: 2 protons), periplasmatic | 2 H+ [cytosol] + 0.5 O2 [cytosol] + Ubiquinol-8 [cytosol] => H2O [cytosol] + 2 H+ [periplasm] + Ubiquinone-8 [cytosol] | several | - | - | -
FDH2pp: formate dehydrogenase (quinone-8: 2 protons), periplasmatic | Formate [cytosol] + 3 H+ [cytosol] + Ubiquinone-8 [cytosol] => CO2 [cytosol] + 2 H+ [periplasm] + Ubiquinol-8 [cytosol] | several | - | - | -
FE2DH: Fe2 NAD oxidoreductase | 2 Fe2+ + H+ + NAD+ <=> 2 Fe3+ + NADH | cytosol | - | AHML_RS05960 | -
bio1 | 0.0030965 10-Formyltetrahydrofolate + 0.0030965 2-Demethylmenaquinone 8 + 0.0030965 5-Methyltetrahydrofolate + 0.0030965 acyl carrier protein + 0.025011 Peptidoglycan polymer (n subunits) + 0.0030965 Adenosylcobalamin + 0.42793 L-alanine + 0.0030965 S-Adenosyl-L-methionine + 0.2467 L-arginine + 0.20083 L-asparagine + 0.20083 L-aspartate + 40.1102 ATP + 0.0030965 calcium(2+) + 0.0030965 Chloride + 0.010648 cardiolipin (tetraoctadecanoyl, n-C18:0) + 0.010648 cardiolipin (14-methyl-hexadecanoyl, anteiso-C17) + 0.010648 cardiolipin (15-methyl-hexadecanoyl, iso-C17) + 0.0030965 CoA + 0.0030965 Co2+ + 0.025011 core oligosaccharide lipid A + 0.084104 CTP + 0.0030965 Cu2+ + 0.076147 L-cysteine + 0.012559 dATP + 0.019479 dCTP + 0.019479 dGTP + DNA replication + 0.02504 dTDP-L-rhamnose + 0.012559 dTTP + 0.0030965 FAD + 0.0030965 Fe2+ + 0.0030965 Fe3+ + 0.21909 L-glutamine + 0.21909 L-glutamate + 0.50987 Glycine + 0.0030965 Reduced glutathione + 0.13541 GTP + 35.5403 H2O + 0.079264 L-histidine + 0.2418 L-isoleucine + 0.0030965 potassium + 0.02504 KDO(2)-lipid IV(A) with laurate + 0.37539 L-leucine + 0.28544 L-lysine + 0.1278 L-methionine + 0.0030965 magnesium + 0.0030965 Mn2+ + 0.0030965 Menaquinone 8 + 0.0030965 NAD+ + 0.0030965 NADP+ + 0.010648 phosphatidylethanolamine (dioctadecanoyl, n-C18:0) + 0.010648 Phosphatidylethanolamine (14-methyl-hexadecanoyl, anteiso-C17) + 0.010648 Phosphatidylethanolamine (15-methyl-hexadecanoyl, iso-C17) + 0.010648 Phosphatidylglycerol (dioctadecanoyl, n-C18:0) + 0.010648 Phosphatidylglycerol (14-methyl-hexadecanoyl, anteiso-C17) + 0.010648 Phosphatidylglycerol (15-methyl-hexadecanoyl, iso-C17) + 0.15452 L-phenylalanine + 0.0030965 Protoheme + 0.18435 L-proline + Protein biosynthesis + 0.0030965 Putrescine + 0.0030965 Pyridoxal 5-phosphate + 0.0030965 Ubiquinone-8 + 0.0030965 Riboflavin + RNA transcription + 0.17946 L-serine + 0.0030965 Siroheme + 0.0030965 sulfate + 0.0030965 Spermidine + 0.0030965 5,6,7,8-Tetrahydrofolate + 0.0030965 Thiamine diphosphate + 0.21107 L-threonine + 0.047202 L-tryptophan + 0.12068 L-tyrosine + 0.025011 Undecaprenyl diphosphate + 0.090832 UTP + 0.35223 L-valine + 0.0030965 Zinc => 0.025011 Peptidoglycan polymer (n-1 subunits) + 40 ADP + 0.0030965 apoprotein + Produced biomass + 0.0030965 Cobinamide + 0.0030965 5,6-Dimethylbenzimidazole + 40 H+ + 39.9969 phosphate + 0.48459 Diphosphate | cytosol | - | - | -
FLVRx: flavin reductase (NAD) | H+ + NADH + Riboflavin => NAD+ + Reduced riboflavin | cytosol | 1.5.1.36, 1.5.1.41 | AHML_RS10060 | -
FRDO: frdo | Reduced ferredoxin + NADP+ => Oxidized ferredoxin + H+ + NADPH | cytosol | 1.18.1.2 | AHML_RS03685 or WP_016349449.1 | -
HYD1pp: hydrogenase (ubiquinone-8: 2 protons), periplasmatic | Hydrogen [cytosol] + 2 H+ [cytosol] + Ubiquinone-8 [cytosol] => 2 H+ [periplasm] + Ubiquinol-8 [cytosol] | several | - | - | -
NADH5: NADH dehydrogenase (ubiquinone-8 ) | H+ + NADH + Ubiquinone-8 => NAD+ + Ubiquinol-8 | cytosol | 1.6.5.3 | WP_016351063.1 or WP_016350334.1 or AHML_RS21655 or AHML_RS13720 | -
NADH6pp: NADH dehydrogenase (ubiquinone-8 & 3.5 protons), periplasmatic | 4.5 H+ [cytosol] + NADH [cytosol] + Ubiquinone-8 [cytosol] => 3.5 H+ [periplasm] + NAD+ [cytosol] + Ubiquinol-8 [cytosol] | several | - | - | -
NO3rPuqpp: Respiratory nitrate reductase, periplasmic (Ubiquinol), periplasmatic | Nitrate [periplasm] + Ubiquinol-8 [cytosol] => H2O [periplasm] + Nitrite [periplasm] + Ubiquinone-8 [cytosol] | several | - | - | -
NO2rPmqpp: Ammonia-forming cytochrome c nitrite reductase, periplasmic (Menaquinol), periplasmatic | 2 H+ [periplasm] + 3 Menaquinol 8 [cytosol] + Nitrite [periplasm] => 2 H2O [periplasm] + 3 Menaquinone 8 [cytosol] + Ammonium [periplasm] | several | - | - | -
HYD2pp: Hydrogenase (menaquinone8: 2 protons), periplasmatic | Hydrogen [cytosol] + 2 H+ [cytosol] + Menaquinone 8 [cytosol] => 2 H+ [periplasm] + Menaquinol 8 [cytosol] | several | - | - | -
CYOmqpp: Cytochrome oxidase, proton pump (Menaquinol), periplasmatic | 4 H+ [cytosol] + Menaquinol 8 [cytosol] + 0.5 O2 [cytosol] => H2O [cytosol] + 4 H+ [periplasm] + Menaquinone 8 [cytosol] | several | - | - | -
NADH10: NADH dehydrogenase (menaquinone-8 & 0 protons) | H+ + Menaquinone 8 + NADH => Menaquinol 8 + NAD+ | cytosol | 1.6.5.3 | WP_016351063.1 or WP_016350334.1 or AHML_RS21655 or AHML_RS13720 | -
CYTBD2pp: cytochrome oxidase bd (menaquinol-8: 2 protons), periplasmatic | 2 H+ [cytosol] + Menaquinol 8 [cytosol] + 0.5 O2 [cytosol] => H2O [cytosol] + 2 H+ [periplasm] + Menaquinone 8 [cytosol] | several | - | - | -
NO3rPmqpp: Respiratory nitrate reductase, periplasmic (Menaquinol), periplasmatic | Menaquinol 8 [cytosol] + Nitrate [periplasm] => H2O [periplasm] + Menaquinone 8 [cytosol] + Nitrite [periplasm] | several | - | - | -
NO2rPuqpp: Ammonia-forming cytochrome c nitrite reductase, periplasmic (Ubiquinol), periplasmatic | 2 H+ [periplasm] + Nitrite [periplasm] + 3 Ubiquinol-8 [cytosol] => 2 H2O [periplasm] + Ammonium [periplasm] + 3 Ubiquinone-8 [cytosol] | several | - | - | -
TMAOR1epp: Trimethylamine N-oxide reductase menaquinol 8 (extracellular) irreversible, periplasmatic | H+ [periplasm] + Menaquinol 8 [cytosol] + Trimethylamine N-oxide [periplasm] => H2O [periplasm] + Menaquinone 8 [cytosol] + trimethylamine [periplasm] | several | - | - | -
SNG3PQOR: sn-glycerol 3-phosphate:quinone oxidoreductase | Glycerol 3-phosphate + Chinone <=> Dihydroxyacetone phosphate + Hydroquinone | cytosol | - | WP_016350304.1 or WP_016349105.1 | -
CYO1b: cytochrome-c oxidase (2 protons) | 2 Ferrocytochrome C + 2 H+ + 0.5 O2 => 2 Ferricytochrome c + H2O | cytosol | 1.9.3.1 | AHML_RS11470 or AHML_RS11475 or AHML_RS11480 or AHML_RS11485 | -
NTRIR5: Cytochrome c nitrite reductase | 6 Ferricytochrome c + 2 H2O + Ammonium <=> 6 Ferrocytochrome C + 8 H+ + Nitrite | cytosol | 1.7.2.2 | AHML_RS10655 | -
NTRIR2x: nitrite Reductase (NADH) | 5 H+ + 3 NADH + Nitrite => 2 H2O + 3 NAD+ + Ammonium | cytosol | 1.7.1.15 | 1288394.3.3681_52.peg or 1288394.3.3682_49.peg or 1288394.3.4407_49.peg or 1288394.3.4408_52.peg | -
NTRIR2y: Nitrite reductase (NADP) | 5 H+ + 3 NADPH + Nitrite => 2 H2O + 3 NADP+ + Ammonium | cytosol | 1.7.1.4 | 1288394.3.3681_52.peg or 1288394.3.3682_49.peg or 1288394.3.4407_49.peg or 1288394.3.4408_52.peg | -
HYD3: Hydrogenase (Demethylmenaquinone-8: 2 protons) | 2-Demethylmenaquinone 8 + Hydrogen => 2-Demethylmenaquinol 8 | cytosol | 1.12.99.6 | AHML_RS13370 and AHML_RS13385 | -
TMAORdmqpp: Trimethylamine-N-oxide reductase (2-demethylmenaquinone), periplasmatic | 2-Demethylmenaquinol 8 [cytosol] + H+ [periplasm] + Trimethylamine N-oxide [periplasm] => 2-Demethylmenaquinone 8 [cytosol] + H2O [periplasm] + trimethylamine [periplasm] | several | - | - | -
NADH9: NADH dehydrogenase (demethylmenaquinone-8 & 0 protons) | 2-Demethylmenaquinone 8 + H+ + NADH => 2-Demethylmenaquinol 8 + NAD+ | cytosol | 1.6.5.3 | AHML_RS13720 or AHML_RS21655 or WP_016350334.1 or WP_016351063.1 | -